A KEGG organism pathway
Organism: Burkholderia cepacia GG4 (Prokaryotes > Bacteria > Betaproteobacteria > Burkholderia) (part 9 of 10)
Derived from the reference map by orthology, which does not show that the pathway is active here.

## Further reactions
3-Hydroxy-9,10-secoandrosta-1,3,5(10)-triene-9,17-dione <=> 3,4-Dihydroxy-9,10-secoandrosta-1,3,5(10)-triene-9,17-dione. 3-Hydroxy-9,10-secoandrosta-1,3,5(10)-triene-9,17-dione + Reduced FMN + Oxygen <=> 3,4-Dihydroxy-9,10-secoandrosta-1,3,5(10)-triene-9,17-dione + FMN + H2O (R09819, EC 1.14.14.12). Catalysed by 3-hydroxy-9,10-secoandrosta-1,3,5(10)-triene-9,17-dione monooxygenase: GEM_4008.
3,4-Dihydroxy-9,10-secoandrosta-1,3,5(10)-triene-9,17-dione <=> 3-Hydroxy-5,9,17-trioxo-4,5:9,10-disecoandrosta-1(10),2-dien-4-oate. 3,4-Dihydroxy-9,10-secoandrosta-1,3,5(10)-triene-9,17-dione + Oxygen <=> 3-Hydroxy-5,9,17-trioxo-4,5:9,10-disecoandrosta-1(10),2-dien-4-oate (R04597, EC 1.13.11.25). Catalysed by 3,4-dihydroxy-9,10-secoandrosta-1,3,5(10)-triene-9,17-dione 4,5-dioxygenase: GEM_4079.
3-Hydroxy-5,9,17-trioxo-4,5:9,10-disecoandrosta-1(10),2-dien-4-oate <=> 3-[(3aS,4S,7aS)-7a-Methyl-1,5-dioxo-octahydro-1H-inden-4-yl]propanoate. 3-Hydroxy-5,9,17-trioxo-4,5:9,10-disecoandrosta-1(10),2-dien-4-oate + H2O <=> 3-[(3aS,4S,7aS)-7a-Methyl-1,5-dioxo-octahydro-1H-inden-4-yl]propanoate + (2Z,4Z)-2-Hydroxyhexa-2,4-dienoate (R09883, EC 3.7.1.17). Catalysed by 4,5:9,10-diseco-3-hydroxy-5,9,17-trioxoandrosta-1(10),2-diene-4-oate hydrolase: GEM_4115.
3-[(3aS,4S,7aS)-7a-Methyl-1,5-dioxo-octahydro-1H-inden-4-yl]propanoate <=> 3-[(3aS,4S,7aS)-7a-Methyl-1,5-dioxo-octahydro-1H-inden-4-yl]propanoyl-CoA. ATP + 3-[(3aS,4S,7aS)-7a-Methyl-1,5-dioxo-octahydro-1H-inden-4-yl]propanoate + CoA <=> AMP + Diphosphate + 3-[(3aS,4S,7aS)-7a-Methyl-1,5-dioxo-octahydro-1H-inden-4-yl]propanoyl-CoA (R10769, EC 6.2.1.41). Catalysed by HIP---CoA ligase: GEM_4013, GEM_4107.
Thymine <=> Thymidine. Thymidine + Orthophosphate <=> Thymine + 2-Deoxy-D-ribose 1-phosphate (R01570, EC 2.4.2.2). Catalysed by purine/pyrimidine-nucleoside phosphorylase: GEM_3912.
dTTP <=> dTMP. dTTP + H2O <=> dTMP + Diphosphate (R11323, EC 3.6.1.-). Catalysed by nucleoside triphosphate pyrophosphatase: GEM_1110.
Thymidine <=> dTMP. dTMP + H2O <=> Thymidine + Orthophosphate (R01569, EC 3.1.3.5). Catalysed by 5'/3'-nucleotidase: GEM_1603, GEM_5369.
Toluene <=> o-Cresol. Toluene + Oxygen + NADH + H+ <=> o-Cresol + NAD+ + H2O (R03560, EC 1.14.13.243). Catalysed by phenol/toluene 2-monooxygenase (NADH) P3/A3: GEM_5410; phenol/toluene 2-monooxygenase (NADH) P1/A1: GEM_5412; phenol/toluene 2-monooxygenase (NADH) P2/A2: GEM_5411; phenol/toluene 2-monooxygenase (NADH) P4/A4: GEM_5409; phenol/toluene 2-monooxygenase (NADH) P5/A5: GEM_5408; phenol/toluene 2-monooxygenase (NADH) P0/A0: GEM_5413.
o-Cresol <=> 2,3-Dihydroxytoluene. o-Cresol + Oxygen + NADH + H+ <=> 2,3-Dihydroxytoluene + NAD+ + H2O (R03608, EC 1.14.13.243). Catalysed by phenol/toluene 2-monooxygenase (NADH) P3/A3: GEM_5410; phenol/toluene 2-monooxygenase (NADH) P1/A1: GEM_5412; phenol/toluene 2-monooxygenase (NADH) P2/A2: GEM_5411; phenol/toluene 2-monooxygenase (NADH) P4/A4: GEM_5409; phenol/toluene 2-monooxygenase (NADH) P5/A5: GEM_5408; phenol/toluene 2-monooxygenase (NADH) P0/A0: GEM_5413.
Toluene <=> 4-Cresol. Toluene + NADH + H+ + Oxygen <=> 4-Cresol + NAD+ + H2O (R05666, EC 1.14.13.236). Catalysed by toluene monooxygenase electron transfer component: GEM_5810.
7,8-Diaminononanoate <=> 8-Amino-7-(carboxyamino)nonanoate. 7,8-Diaminononanoate + CO2 <=> 8-Amino-7-(carboxyamino)nonanoate (R12933, EC 6.3.3.3). Catalysed by dethiobiotin synthetase: GEM_0504.
Pimeloyl-CoA <=> 6-Carboxyhex-2-enoyl-CoA. Pimeloyl-CoA + NAD+ <=> 6-Carboxyhex-2-enoyl-CoA + NADH + H+ (R05311, EC 1.3.1.62). Catalysed by pimeloyl-CoA dehydrogenase large subunit: GEM_1179; pimeloyl-CoA dehydrogenase small subunit: GEM_0557, GEM_1180.
3-Hydroxypimeloyl-CoA <=> 3-Oxopimeloyl-CoA. 3-Hydroxypimeloyl-CoA + NAD+ <=> 3-Oxopimeloyl-CoA + NADH + H+ (R05305, EC 1.1.1.35). Catalysed by 3-hydroxyacyl-CoA dehydrogenase / enoyl-CoA hydratase / 3-hydroxybutyryl-CoA epimerase / enoyl-CoA isomerase: GEM_4690; 3-hydroxyacyl-CoA dehydrogenase: GEM_0555, GEM_0721, GEM_1521.
3-Oxopimeloyl-CoA <=> Glutaryl-CoA. 3-Oxopimeloyl-CoA + CoA <=> Glutaryl-CoA + Acetyl-CoA (R05586, EC 2.3.1.16). Catalysed by acetyl-CoA acyltransferase: GEM_1523, GEM_4087, GEM_4093, GEM_4665, GEM_0722.
Biotin <=> Biotinyl-5'-AMP. ATP + Biotin <=> Diphosphate + Biotinyl-5'-AMP (R01074, EC 6.3.4.15). Catalysed by BirA family transcriptional regulator, biotin operon repressor / biotin---[acetyl-CoA-carboxylase] ligase: GEM_0533.
Biotinyl-5'-AMP <=> Holo-[carboxylase]. Biotinyl-5'-AMP + Apo-[carboxylase] <=> AMP + Holo-[carboxylase] (R05145, EC 6.3.4.15). Catalysed by BirA family transcriptional regulator, biotin operon repressor / biotin---[acetyl-CoA-carboxylase] ligase: GEM_0533.
(S)-Allantoin <=> (R)(-)-Allantoin (R03925, EC 5.1.99.3). Catalysed by allantoin racemase: GEM_1460, GEM_4595.
(S)-Ureidoglycine <=> (S)-Ureidoglycolate. (S)-Ureidoglycine + H2O <=> (S)-Ureidoglycolate + Ammonia (R05554, EC 3.5.3.26). Catalysed by (S)-ureidoglycine aminohydrolase: GEM_5758.
(S)-Ureidoglycolate <=> Urea. (S)-Ureidoglycolate <=> Glyoxylate + Urea (R00776, EC 4.3.2.3). Catalysed by ureidoglycolate lyase: GEM_1464, GEM_2873; ureidoglycolate lyase: GEM_5701.
Urea <=> HCO3-. Urea + 2 H2O <=> HCO3- + 2 Ammonia (R13420, EC 3.5.1.5). Catalysed by urease subunit alpha: GEM_2623; urease subunit beta: GEM_2622; urease subunit gamma: GEM_2621.
HCO3- <=> CO2. HCO3- + H+ <=> CO2 + H2O (R10092, EC 4.2.1.1). Catalysed by carbonic anhydrase: GEM_0510, GEM_1153, GEM_5320; carbonic anhydrase: GEM_1325.
Tetrahydrobiopterin <=> 4a-Hydroxytetrahydrobiopterin. L-Phenylalanine + Tetrahydrobiopterin + Oxygen <=> L-Tyrosine + 4a-Hydroxytetrahydrobiopterin (R07211, EC 1.14.16.1). Catalysed by phenylalanine-4-hydroxylase: GEM_0073.
4a-Hydroxytetrahydrobiopterin <=> Dihydrobiopterin. 4a-Hydroxytetrahydrobiopterin <=> Dihydrobiopterin + H2O (R04734, EC 4.2.1.96). Catalysed by 4a-hydroxytetrahydrobiopterin dehydratase: GEM_0072.
Tetrahydrobiopterin <=> 7,8-Dihydrobiopterin. Tetrahydrobiopterin + NADP+ <=> 7,8-Dihydrobiopterin + NADPH + H+ (R11765, EC 1.5.1.3). Catalysed by dihydrofolate reductase: GEM_2438.
L-Ornithine <=> L-Proline. L-Ornithine <=> L-Proline + Ammonia (R00671, EC 4.3.1.12). Catalysed by ornithine cyclodeaminase: GEM_5158.
O-Acetyl-L-serine <=> S-Sulfo-L-cysteine. O-Acetyl-L-serine + Thiosulfate <=> S-Sulfo-L-cysteine + Acetate (R03132, EC 2.5.1.144). Catalysed by S-sulfo-L-cysteine synthase (O-acetyl-L-serine-dependent): GEM_2465.
Naringenin <=> Naringenin 7-O-beta-D-glucoside. Naringenin 7-O-beta-D-glucoside + H2O <=> Naringenin + beta-D-Glucose (R13081, EC 3.2.1.21). Catalysed by beta-glucosidase: GEM_4672.
Tyramine <=> 4-Hydroxyphenylacetaldehyde. Tyramine + H2O + Oxygen <=> 4-Hydroxyphenylacetaldehyde + Ammonia + Hydrogen peroxide (R02382, EC 1.4.3.4). Catalysed by monoamine oxidase: GEM_5461, GEM_5472.
(S)-4-Hydroxymandelonitrile <=> Dhurrin. Dhurrin + H2O <=> (S)-4-Hydroxymandelonitrile + beta-D-Glucose (R10035, EC 3.2.1.21). Catalysed by beta-glucosidase: GEM_4672.
Reduced FMN <=> FMN. Reduced FMN + NADP+ <=> FMN + NADPH + H+ (R05706, EC 1.5.1.38). Catalysed by FMN reductase: GEM_3274.
Reduced FMN <=> Dimethylbenzimidazole. Reduced FMN + Oxygen <=> Dimethylbenzimidazole + D-Erythrose 4-phosphate + H2O (R09083, EC 1.13.11.79). Catalysed by 5,6-dimethylbenzimidazole synthase: GEM_2704.
Reduced FMN <=> Prenylated FMNH2. Dimethylallyl phosphate + Reduced FMN <=> Prenylated FMNH2 + Orthophosphate (R11225, EC 2.5.1.129). Catalysed by flavin prenyltransferase: GEM_3018.
2-Hydroxyhepta-2,4-dienedioate <=> 2,4-Dihydroxyhept-2-enedioate. 2-Hydroxyhepta-2,4-dienedioate + H2O <=> 2,4-Dihydroxyhept-2-enedioate (R06897, EC 4.2.1.-). Catalysed by 2-oxo-hept-3-ene-1,7-dioate hydratase: GEM_4384.
2-Oxohept-3-enedioate <=> 2,4-Dihydroxyhept-2-enedioate. 2-Oxohept-3-enedioate + H2O <=> 2,4-Dihydroxyhept-2-enedioate (R04132, EC 4.2.1.-). Catalysed by 2-oxo-hept-3-ene-1,7-dioate hydratase: GEM_4384.
Methylamine <=> Formaldehyde. Methylamine + H2O + 2 Amicyanin <=> Formaldehyde + Ammonia + 2 Reduced amicyanin + 2 H+ (R00606, EC 1.4.9.1). Catalysed by quinohemoprotein amine dehydrogenase: GEM_5082; methylamine dehydrogenase light chain: GEM_3383; methylamine dehydrogenase heavy chain: GEM_3380.
Formaldehyde <=> Formate. Formaldehyde + NAD+ + H2O <=> Formate + NADH + H+ (R00604, EC 1.2.1.46). Catalysed by glutathione-independent formaldehyde dehydrogenase: GEM_3352.
S-Formylglutathione <=> Formate. S-Formylglutathione + H2O <=> Formate + Glutathione (R00527, EC 3.1.2.12). Catalysed by S-formylglutathione hydrolase: GEM_0830.
D-Galacturonate <=> D-Galactaro-1,5-lactone. D-Galacturonate + NAD+ <=> D-Galactaro-1,5-lactone + NADH + H+ (R10841, EC 1.1.1.203). Catalysed by uronate dehydrogenase: GEM_5230.
D-Galactaro-1,5-lactone <=> D-Galactaro-1,4-lactone (R10846, EC 5.4.1.4). Catalysed by D-galactarolactone isomerase: GEM_3925.
Molybdoenzyme molybdenum cofactor <=> Guanylyl molybdenum cofactor. Molybdoenzyme molybdenum cofactor + GTP <=> Guanylyl molybdenum cofactor + Diphosphate (R11581, EC 2.7.7.77). Catalysed by molybdenum cofactor guanylyltransferase: GEM_2410.
Molybdoenzyme molybdenum cofactor <=> Cytidylyl molybdenum cofactor. Molybdoenzyme molybdenum cofactor + CTP <=> Cytidylyl molybdenum cofactor + Diphosphate (R11582, EC 2.7.7.76). Catalysed by molybdenum cofactor cytidylyltransferase: GEM_3648.
Dopamine <=> 3,4-Dihydroxyphenylacetaldehyde. Dopamine + H2O + Oxygen <=> 3,4-Dihydroxyphenylacetaldehyde + Ammonia + Hydrogen peroxide (R04300, EC 1.4.3.4). Catalysed by monoamine oxidase: GEM_5461, GEM_5472.
Dopamine <=> 3-Methoxytyramine. S-Adenosyl-L-methionine + Dopamine <=> S-Adenosyl-L-homocysteine + 3-Methoxytyramine (R04301, EC 2.1.1.6). Catalysed by catechol O-methyltransferase: GEM_5072.
3-Methoxytyramine <=> 3-Methoxy-4-hydroxyphenylacetaldehyde. 3-Methoxytyramine + H2O + Oxygen <=> 3-Methoxy-4-hydroxyphenylacetaldehyde + Hydrogen peroxide + Ammonia (R04890, EC 1.4.3.4). Catalysed by monoamine oxidase: GEM_5461, GEM_5472.
Homovanillate <=> 3,4-Dihydroxyphenylacetate. S-Adenosyl-L-methionine + 3,4-Dihydroxyphenylacetate <=> S-Adenosyl-L-homocysteine + Homovanillate (R03304, EC 2.1.1.6). Catalysed by catechol O-methyltransferase: GEM_5072.
5-Oxoproline <=> L-Glutamate. ATP + 5-Oxoproline + 2 H2O <=> ADP + Orthophosphate + L-Glutamate (R00251, EC 3.5.2.9). Catalysed by 5-oxoprolinase (ATP-hydrolysing): GEM_5183; 5-oxoprolinase (ATP-hydrolysing) subunit A: GEM_0403; 5-oxoprolinase (ATP-hydrolysing) subunit B: GEM_0405; 5-oxoprolinase (ATP-hydrolysing) subunit C: GEM_0404.
Propanoate <=> Propanoyl-CoA. ATP + Propanoate + CoA <=> ADP + Orthophosphate + Propanoyl-CoA (R00920, EC 6.2.1.13). Catalysed by acetate---CoA ligase (ADP-forming): GEM_4565, GEM_4723.
Propanoate <=> Propanoyl-CoA. ATP + Propanoate + CoA <=> AMP + Diphosphate + Propanoyl-CoA (R00925, EC 6.2.1.1, 6.2.1.17). Catalysed by acetyl-CoA synthetase: GEM_1224, GEM_2137, GEM_3469; propionyl-CoA synthetase: GEM_5816.
D-Tagatose 1,6-bisphosphate <=> D-Glyceraldehyde 3-phosphate. D-Tagatose 1,6-bisphosphate <=> Glycerone phosphate + D-Glyceraldehyde 3-phosphate (R01069, EC 4.1.2.40). Catalysed by D-tagatose-1,6-bisphosphate aldolase subunit GatZ/KbaZ: GEM_0837.
myo-Inositol 4-phosphate <=> myo-Inositol. myo-Inositol 4-phosphate + H2O <=> myo-Inositol + Orthophosphate (R01186, EC 3.1.3.25). Catalysed by myo-inositol-1(or 4)-monophosphatase: GEM_1344.
Agmatine <=> N-Carbamoylputrescine. Agmatine + H2O <=> N-Carbamoylputrescine + Ammonia (R01416, EC 3.5.3.12). Catalysed by agmatine deiminase: GEM_1800, GEM_1801, GEM_1804.
N-Carbamoylputrescine <=> Putrescine. N-Carbamoylputrescine + H2O <=> Putrescine + CO2 + Ammonia (R01152, EC 3.5.1.53). Catalysed by N-carbamoylputrescine amidase: GEM_1803.
4-Aminobutyraldehyde <=> 4-Aminobutanoate. 4-Aminobutyraldehyde + NADP+ + H2O <=> 4-Aminobutanoate + NADPH + H+ (R01986, EC 1.2.1.3). Catalysed by aldehyde dehydrogenase (NAD+): GEM_1012, GEM_1658, GEM_3210, GEM_4717, GEM_5254.
4-Aminobutyraldehyde <=> 4-Aminobutanoate. 4-Aminobutyraldehyde + NAD+ + H2O <=> 4-Aminobutanoate + NADH + H+ (R02549, EC 1.2.1.3). Catalysed by aldehyde dehydrogenase (NAD+): GEM_1012, GEM_1658, GEM_3210, GEM_4717, GEM_5254.
Putrescine <=> N-Acetylputrescine. Acetyl-CoA + Putrescine <=> CoA + N-Acetylputrescine (R01154, EC 2.3.1.57). Catalysed by diamine N-acetyltransferase: GEM_0272.
Putrescine <=> 4-Aminobutyraldehyde. Putrescine + Pyruvate <=> 4-Aminobutyraldehyde + L-Alanine (R08714, EC 2.6.1.113). Catalysed by putrescine---pyruvate transaminase: GEM_0449, GEM_1259, GEM_3683.
5-Hydroxy-N-formylkynurenine <=> 5-Hydroxykynurenine. 5-Hydroxy-N-formylkynurenine + H2O <=> 5-Hydroxykynurenine + Formate (R04911, EC 3.5.1.9). Catalysed by arylformamidase: GEM_1713; arylformamidase: GEM_0853.
L-Noradrenaline <=> 3,4-Dihydroxymandelaldehyde. L-Noradrenaline + H2O + Oxygen <=> 3,4-Dihydroxymandelaldehyde + Ammonia + Hydrogen peroxide (R02532, EC 1.4.3.4). Catalysed by monoamine oxidase: GEM_5461, GEM_5472.
3,4-Dihydroxymandelaldehyde <=> L-Adrenaline. L-Adrenaline + H2O + Oxygen <=> 3,4-Dihydroxymandelaldehyde + Methylamine + Hydrogen peroxide (R02919, EC 1.4.3.4). Catalysed by monoamine oxidase: GEM_5461, GEM_5472.
L-Adrenaline <=> L-Metanephrine. S-Adenosyl-L-methionine + L-Adrenaline <=> S-Adenosyl-L-homocysteine + L-Metanephrine (R02920, EC 2.1.1.6). Catalysed by catechol O-methyltransferase: GEM_5072.
L-Metanephrine <=> 3-Methoxy-4-hydroxyphenylglycolaldehyde. L-Metanephrine + H2O + Oxygen <=> 3-Methoxy-4-hydroxyphenylglycolaldehyde + Hydrogen peroxide + Methylamine (R04894, EC 1.4.3.4). Catalysed by monoamine oxidase: GEM_5461, GEM_5472.
3,4-Dihydroxymandelaldehyde <=> 3,4-Dihydroxyphenylethyleneglycol. 3,4-Dihydroxyphenylethyleneglycol + NAD+ <=> 3,4-Dihydroxymandelaldehyde + NADH + H+ (R04880, EC 1.1.1.1). Catalysed by alcohol dehydrogenase: GEM_1655, GEM_4746.
3,4-Dihydroxyphenylethyleneglycol <=> 3-Methoxy-4-hydroxyphenylethyleneglycol. S-Adenosyl-L-methionine + 3,4-Dihydroxyphenylethyleneglycol <=> S-Adenosyl-L-homocysteine + 3-Methoxy-4-hydroxyphenylethyleneglycol (R04881, EC 2.1.1.6). Catalysed by catechol O-methyltransferase: GEM_5072.
3,4-Dihydroxymandelate <=> 3-Methoxy-4-hydroxymandelate. S-Adenosyl-L-methionine + 3,4-Dihydroxymandelate <=> S-Adenosyl-L-homocysteine + 3-Methoxy-4-hydroxymandelate (R04887, EC 2.1.1.6). Catalysed by catechol O-methyltransferase: GEM_5072.
L-Noradrenaline <=> L-Normetanephrine. S-Adenosyl-L-methionine + L-Noradrenaline <=> S-Adenosyl-L-homocysteine + L-Normetanephrine (R02534, EC 2.1.1.6). Catalysed by catechol O-methyltransferase: GEM_5072.
L-Normetanephrine <=> 3-Methoxy-4-hydroxyphenylglycolaldehyde. L-Normetanephrine + H2O + Oxygen <=> 3-Methoxy-4-hydroxyphenylglycolaldehyde + Ammonia + Hydrogen peroxide (R04893, EC 1.4.3.4). Catalysed by monoamine oxidase: GEM_5461, GEM_5472.
Creatinine <=> N-Methylhydantoin. Creatinine + H2O <=> N-Methylhydantoin + Ammonia (R02922, EC 3.5.4.21). Catalysed by cytosine/creatinine deaminase: GEM_4291.
N-Methylhydantoin <=> N-Carbamoylsarcosine. ATP + N-Methylhydantoin + 2 H2O <=> ADP + Orthophosphate + N-Carbamoylsarcosine (R03187, EC 3.5.2.14). Catalysed by N-methylhydantoinase A: GEM_3540.
L-Glutamate 5-semialdehyde <=> L-Glutamate. L-Glutamate 5-semialdehyde + NAD+ + H2O <=> L-Glutamate + NADH + H+ (R00245, EC 1.2.1.88). Catalysed by 1-pyrroline-5-carboxylate dehydrogenase: GEM_4708; RHH-type transcriptional regulator, proline utilization regulon repressor / proline dehydrogenase / delta 1-pyrroline-5-carboxylate dehydrogenase: GEM_0108, GEM_4704.
Galactitol <=> D-Tagatose. Galactitol + NAD+ <=> D-Tagatose + NADH + H+ (R02928, EC 1.1.1.16). Catalysed by galactitol 2-dehydrogenase / sorbitol dehydrogenase: GEM_0835.
sn-Glycerol 3-phosphate <=> Glycerone phosphate. sn-Glycerol 3-phosphate + NAD+ <=> Glycerone phosphate + NADH + H+ (R00842, EC 1.1.1.94). Catalysed by glycerol-3-phosphate dehydrogenase (NAD(P)+): GEM_0586.
sn-Glycerol 3-phosphate <=> Glycerone phosphate. sn-Glycerol 3-phosphate + NADP+ <=> Glycerone phosphate + NADPH + H+ (R00844, EC 1.1.1.94). Catalysed by glycerol-3-phosphate dehydrogenase (NAD(P)+): GEM_0586.
sn-Glycerol 3-phosphate <=> Glycerol. ATP + Glycerol <=> ADP + sn-Glycerol 3-phosphate (R00847, EC 2.7.1.30). Catalysed by glycerol kinase: GEM_0759.
sn-Glycerol 3-phosphate <=> Glycerone phosphate. sn-Glycerol 3-phosphate + FAD <=> Glycerone phosphate + FADH2 (R00848, EC 1.1.5.3). Catalysed by glycerol-3-phosphate dehydrogenase: GEM_0760; glycerol-3-phosphate dehydrogenase subunit C: GEM_4933.
sn-Glycerol 3-phosphate <=> 1-Acyl-sn-glycerol 3-phosphate. Acyl phosphate + sn-Glycerol 3-phosphate <=> 1-Acyl-sn-glycerol 3-phosphate + Orthophosphate (R12241, EC 2.3.1.275). Catalysed by acyl phosphate:glycerol-3-phosphate acyltransferase: GEM_0873.
1,2-Diacyl-sn-glycerol <=> Phosphatidate. ATP + 1,2-Diacyl-sn-glycerol <=> ADP + Phosphatidate (R02240, EC 2.7.1.107). Catalysed by diacylglycerol kinase (ATP): GEM_1139.
N-Acetyl-D-glucosamine 6-phosphate <=> D-Glucosamine 6-phosphate. N-Acetyl-D-glucosamine 6-phosphate + H2O <=> D-Glucosamine 6-phosphate + Acetate (R02059, EC 3.5.1.25). Catalysed by N-acetylglucosamine-6-phosphate deacetylase: GEM_0616.
1-Aminocyclopropane-1-carboxylate <=> 2-Oxobutanoate. 1-Aminocyclopropane-1-carboxylate + H2O <=> 2-Oxobutanoate + Ammonia (R00997, EC 3.5.99.7). Catalysed by 1-aminocyclopropane-1-carboxylate deaminase: GEM_5346.
Ethanolamine <=> Acetaldehyde. Ethanolamine <=> Acetaldehyde + Ammonia (R00749, EC 4.3.1.7). Catalysed by ethanolamine ammonia-lyase large subunit: GEM_0122; ethanolamine ammonia-lyase small subunit: GEM_0123.
CDP-diacylglycerol <=> Phosphatidylglycerophosphate. CDP-diacylglycerol + sn-Glycerol 3-phosphate <=> CMP + Phosphatidylglycerophosphate (R01801, EC 2.7.8.5). Catalysed by CDP-diacylglycerol---glycerol-3-phosphate 3-phosphatidyltransferase: GEM_2375.
Phosphatidylglycerophosphate <=> Phosphatidylglycerol. Phosphatidylglycerophosphate + H2O <=> Phosphatidylglycerol + Orthophosphate (R02029, EC 3.1.3.27). Catalysed by phosphatidylglycerophosphatase A: GEM_2893.
Cardiolipin <=> Phosphatidylglycerol. 2 Phosphatidylglycerol <=> Cardiolipin + Glycerol (R07390, EC 2.7.8.-). Catalysed by cardiolipin synthase A/B: GEM_0718, GEM_1407.
Cardiolipin <=> Phosphatidylglycerol. Phosphatidylglycerol + Phosphatidylethanolamine <=> Cardiolipin + Ethanolamine (R11062, EC 2.7.8.-). Catalysed by cardiolipin synthase C: GEM_0692, GEM_4862.
D-Glucose 6-phosphate <=> D-Glucose. ATP + D-Glucose <=> ADP + D-Glucose 6-phosphate (R00299, EC 2.7.1.2). Catalysed by glucokinase: GEM_2566.
D-Glucose 6-phosphate <=> D-Fructose 6-phosphate (R00771, EC 5.3.1.9). Catalysed by glucose-6-phosphate isomerase: GEM_1510.
D-Ornithine <=> 5-Amino-2-oxopentanoic acid. D-Ornithine + 2-Oxo acid <=> 5-Amino-2-oxopentanoic acid + D-Amino acid (R02459, EC 2.6.1.21). Catalysed by D-alanine transaminase: GEM_0544.
Glutathione <=> Cys-Gly. Glutathione + H2O <=> Cys-Gly + L-Glutamate (R00494, EC 3.4.19.13). Catalysed by gamma-glutamyltranspeptidase / glutathione hydrolase: GEM_0553, GEM_0764, GEM_3719, GEM_4437.
Cys-Gly <=> Glycine + L-Cysteine. Cys-Gly + H2O <=> L-Cysteine + Glycine (R00899, EC 3.4.11.1, 3.4.11.2). Catalysed by leucyl aminopeptidase: GEM_0962; aminopeptidase N: GEM_2505, GEM_3030.
Glutathione <=> (5-L-Glutamyl)-L-amino acid. Glutathione + L-Amino acid <=> Cys-Gly + (5-L-Glutamyl)-L-amino acid (R01262, EC 2.3.2.2). Catalysed by gamma-glutamyltranspeptidase / glutathione hydrolase: GEM_0553, GEM_0764, GEM_3719, GEM_4437.
Glutathione <=> R-S-Glutathione. RX + Glutathione <=> Halide + R-S-Glutathione (R03522, EC 2.5.1.18). Catalysed by glutathione S-transferase: GEM_0410, GEM_0496, GEM_1185, GEM_3997, GEM_4811, GEM_4906, GEM_5011, GEM_5031, GEM_5092, GEM_5168, GEM_5248, GEM_5287, GEM_5604, GEM_5732, GEM_5751.
R-S-Glutathione <=> R-S-Cysteinylglycine. R-S-Glutathione + H2O <=> R-S-Cysteinylglycine + L-Glutamate (R03916, EC 2.3.2.2). Catalysed by gamma-glutamyltranspeptidase / glutathione hydrolase: GEM_0553, GEM_0764, GEM_3719, GEM_4437.
R-S-Cysteinylglycine <=> S-Substituted L-cysteine. R-S-Cysteinylglycine + H2O <=> S-Substituted L-cysteine + Glycine (R04951, EC 3.4.11.1, 3.4.11.2). Catalysed by leucyl aminopeptidase: GEM_0962; aminopeptidase N: GEM_2505, GEM_3030.
Glutathione disulfide <=> Glutathione. 2 Glutathione + NADP+ <=> Glutathione disulfide + NADPH + H+ (R00115, EC 1.8.1.7). Catalysed by glutathione reductase (NADPH): GEM_0441.
Glutathione <=> 5-Oxoproline + Cys-Gly. Glutathione <=> Cys-Gly + 5-Oxoproline (R11861, EC 4.3.2.7). Catalysed by glutathione-specific gamma-glutamylcyclotransferase: GEM_0750.
Glutathione disulfide <=> Glutathione. Hydrogen peroxide + 2 Glutathione <=> Glutathione disulfide + 2 H2O (R00274, EC 1.11.1.9). Catalysed by glutathione peroxidase: GEM_1406.
Glutathione disulfide <=> Glutathione. 2 Glutathione + ROOH <=> Glutathione disulfide + H2O + ROH (R12578, EC 1.11.1.27). Catalysed by glutaredoxin/glutathione-dependent peroxiredoxin: GEM_2953.
L-Fucose <=> L-Fucono-1,5-lactone. L-Fucose + NAD+ <=> L-Fucono-1,5-lactone + NADH + H+ (R08926, EC 1.1.1.122). Catalysed by D-threo-aldose 1-dehydrogenase: GEM_4640, GEM_5773.
L-Fucono-1,5-lactone <=> L-Fuconate. L-Fucono-1,5-lactone + H2O <=> L-Fuconate (R10689, EC 3.1.1.120). Catalysed by L-fucono-1,5-lactonase: GEM_3411.
Nitroalkane <=> Nitrite. Ethylnitronate + Oxygen + Reduced FMN <=> Acetaldehyde + Nitrite + FMN + H2O (R00025, EC 1.13.12.16). Catalysed by nitronate monooxygenase: GEM_0186, GEM_0475, GEM_1659, GEM_1709, GEM_3529.
Peptide <=> L-Proline. Peptide + H2O <=> L-Proline + Peptide (R00135, EC 3.4.11.5). Catalysed by proline iminopeptidase: GEM_4501.
Pyridoxal <=> Pyridoxal phosphate. Pyridoxal phosphate + H2O <=> Pyridoxal + Orthophosphate (R00173, EC 3.1.3.74). Catalysed by sugar-phosphatase / pyridoxal phosphatase: GEM_0153.
(R)-Malate <=> Pyruvate. (R)-Malate + NAD+ <=> Pyruvate + CO2 + NADH + H+ (R00215, EC 1.1.1.83). Catalysed by tartrate dehydrogenase/decarboxylase / D-malate dehydrogenase: GEM_5064, GEM_5555.
(R,R)-Tartaric acid <=> Oxaloacetate. (R,R)-Tartaric acid <=> Oxaloacetate + H2O (R00339, EC 4.2.1.32). Catalysed by L(+)-tartrate dehydratase alpha subunit: GEM_4195; L(+)-tartrate dehydratase beta subunit: GEM_4194.
4-Hydroxy-2-oxoglutarate <=> Glyoxylate. 4-Hydroxy-2-oxoglutarate <=> Pyruvate + Glyoxylate (R00470, EC 4.1.3.42). Catalysed by 2-dehydro-3-deoxyphosphogluconate aldolase / (4S)-4-hydroxy-2-oxoglutarate aldolase: GEM_2860.
L-Asparagine <=> L-Aspartate. L-Asparagine + H2O <=> L-Aspartate + Ammonia (R00485, EC 3.5.1.1). Catalysed by L-asparaginase: GEM_1543; L-asparaginase / beta-aspartyl-peptidase: GEM_4455.
Nitrile <=> Ammonia. Nitrile + 2 H2O <=> Carboxylate + Ammonia (R00540, EC 3.5.5.1). Catalysed by nitrilase: GEM_2822.
L-Asparagine <=> L-Aspartate. ATP + L-Aspartate + L-Glutamine + H2O <=> AMP + Diphosphate + L-Asparagine + L-Glutamate (R00578, EC 6.3.5.4). Catalysed by asparagine synthase (glutamine-hydrolysing): GEM_3618.
ITP <=> IMP. ITP + H2O <=> IMP + Diphosphate (R00720, EC 3.6.1.66). Catalysed by XTP/dITP diphosphohydrolase: GEM_2531.
ITP <=> IDP. ATP + IDP <=> ADP + ITP (R00722, EC 2.7.4.6). Catalysed by nucleoside-diphosphate kinase: GEM_1611.
Ethanol <=> Acetaldehyde. Ethanol + NADP+ <=> Acetaldehyde + NADPH + H+ (R00746, EC 1.1.1.2). Catalysed by alcohol dehydrogenase (NADP+): GEM_0330.
Ethanol <=> Acetaldehyde. Ethanol + NAD+ <=> Acetaldehyde + NADH + H+ (R00754, EC 1.1.1.1). Catalysed by alcohol dehydrogenase: GEM_1655, GEM_4746.
Mannitol <=> D-Fructose. Mannitol + NAD+ <=> D-Fructose + NADH + H+ (R00868, EC 1.1.1.11). Catalysed by D-arabinitol 4-dehydrogenase: GEM_0845.
D-Sorbitol <=> D-Fructose. D-Sorbitol + NAD+ <=> D-Fructose + NADH + H+ (R00875, EC 1.1.1.-). Catalysed by galactitol 2-dehydrogenase / sorbitol dehydrogenase: GEM_0835.
D-Ribose <=> D-Ribose 5-phosphate. ATP + D-Ribose <=> ADP + D-Ribose 5-phosphate (R01051, EC 2.7.1.15). Catalysed by ribokinase: GEM_1811, GEM_1970.
ADP-ribose <=> D-Ribose 5-phosphate. ADP-ribose + H2O <=> AMP + D-Ribose 5-phosphate (R01054, EC 3.6.1.13, 3.6.1.-). Catalysed by ADP-ribose diphosphatase: GEM_1177.
Butanal <=> Butanoyl-CoA. Butanal + CoA + NAD+ <=> Butanoyl-CoA + NADH + H+ (R01172, EC 1.2.1.10, 1.2.1.87). Catalysed by acetaldehyde/propanal dehydrogenase: GEM_4110, GEM_5402.
O-Acetyl-L-homoserine <=> L-Homocysteine. O-Acetyl-L-homoserine + Hydrogen sulfide <=> L-Homocysteine + Acetate (R01287, EC 2.5.1.49). Catalysed by O-acetylhomoserine (thiol)-lyase: GEM_5073.
Phenyllactate <=> Phenylpyruvate. Phenyllactate + NAD+ <=> Phenylpyruvate + NADH + H+ (R01370, EC 1.1.1.237). Catalysed by hydroxycarboxylate dehydrogenase B: GEM_3531.
Phenyllactate <=> Phenylpyruvate. Phenyllactate + NADP+ <=> Phenylpyruvate + NADPH + H+ (R01371, EC 1.1.1.237). Catalysed by hydroxycarboxylate dehydrogenase B: GEM_3531.
5-Methylcytosine <=> Thymine. 5-Methylcytosine + H2O <=> Thymine + Ammonia (R01411, EC 3.5.4.1). Catalysed by cytosine/creatinine deaminase: GEM_4291.
D-Xylose <=> D-Xylonolactone. D-Xylose + NAD+ <=> D-Xylonolactone + NADH + H+ (R01429, EC 1.1.1.175). Catalysed by D-xylose 1-dehydrogenase: GEM_2898.
Cob(I)alamin <=> Cobamide coenzyme. ATP + Cob(I)alamin <=> Triphosphate + Cobamide coenzyme (R01492, EC 2.5.1.17). Catalysed by cob(I)alamin adenosyltransferase: GEM_2790; cob(I)alamin adenosyltransferase: GEM_1762.
Deoxycytidine <=> dCMP. dCMP + H2O <=> Deoxycytidine + Orthophosphate (R01664, EC 3.1.3.5). Catalysed by 5'/3'-nucleotidase: GEM_1603, GEM_5369.
Pyridoxal <=> Pyridoxamine. Pyridoxamine + H2O + Oxygen <=> Pyridoxal + Ammonia + Hydrogen peroxide (R01710, EC 1.4.3.5). Catalysed by pyridoxamine 5'-phosphate oxidase: GEM_0861, GEM_5207.
Pyridoxal <=> Pyridoxine. Pyridoxine + Oxygen <=> Pyridoxal + Hydrogen peroxide (R01711, EC 1.4.3.5). Catalysed by pyridoxamine 5'-phosphate oxidase: GEM_0861, GEM_5207.
(R)-S-Lactoylglutathione <=> (R)-Lactate. (R)-S-Lactoylglutathione + H2O <=> Glutathione + (R)-Lactate (R01736, EC 3.1.2.6). Catalysed by hydroxyacylglutathione hydrolase: GEM_0194, GEM_2167.
2-Keto-D-gluconic acid <=> D-Gluconic acid. D-Gluconic acid + NADP+ <=> 2-Keto-D-gluconic acid + NADPH + H+ (R01739, EC 1.1.1.215). Catalysed by glyoxylate/hydroxypyruvate/2-ketogluconate reductase: GEM_1682, GEM_2415.
2-Keto-D-gluconic acid <=> D-Gluconic acid. D-Gluconic acid + FAD <=> 2-Keto-D-gluconic acid + FADH2 (R01741, EC 1.1.99.3). Catalysed by gluconate 2-dehydrogenase alpha chain: GEM_2222, GEM_4396; gluconate 2-dehydrogenase gamma chain: GEM_2221, GEM_4397; gluconate 2-dehydrogenase (acceptor) , cytochrome c subunit: GEM_2223, GEM_4221, GEM_4395.
O-Acetyl-L-homoserine <=> L-Homoserine. Acetyl-CoA + L-Homoserine <=> CoA + O-Acetyl-L-homoserine (R01776, EC 2.3.1.31). Catalysed by homoserine O-acetyltransferase/O-succinyltransferase: GEM_0335.
Quinate <=> 3-Dehydroquinate. Quinate + NAD+ <=> 3-Dehydroquinate + NADH + H+ (R01872, EC 1.1.1.24). Catalysed by quinate/shikimate dehydrogenase (NAD+): GEM_5894.
D-Glucosamine <=> D-Glucosamine 6-phosphate. ATP + D-Glucosamine <=> ADP + D-Glucosamine 6-phosphate (R01961, EC 2.7.1.8). Catalysed by glucosamine kinase: GEM_0151.
O-Acetyl-L-homoserine <=> L-Homocysteine. O-Acetyl-L-homoserine + Thiosulfate + Thioredoxin + H+ <=> L-Homocysteine + Sulfite + Thioredoxin disulfide + Acetate (R02026). Catalysed by O-acetylhomoserine (thiol)-lyase: GEM_5073.
Imidazole-4-acetaldehyde <=> Imidazole-4-acetate. Imidazole-4-acetaldehyde + NAD+ + H2O <=> Imidazole-4-acetate + NADH + H+ (R04065, EC 1.2.1.3). Catalysed by aldehyde dehydrogenase (NAD+): GEM_1012, GEM_1658, GEM_3210, GEM_4717, GEM_5254.
N-Methylhistamine <=> Methylimidazole acetaldehyde. N-Methylhistamine + H2O + Oxygen <=> Methylimidazole acetaldehyde + Ammonia + Hydrogen peroxide (R04674, EC 1.4.3.4). Catalysed by monoamine oxidase: GEM_5461, GEM_5472.
(S)-Lactaldehyde <=> (S)-Lactate. (S)-Lactaldehyde + NAD+ + H2O <=> (S)-Lactate + NADH + H+ (R01446, EC 1.2.1.22). Catalysed by lactaldehyde dehydrogenase / glycolaldehyde dehydrogenase: GEM_5813.
Nicotinamide-beta-riboside <=> Nicotinamide D-ribonucleotide. Nicotinamide D-ribonucleotide + H2O <=> Nicotinamide-beta-riboside + Orthophosphate (R02323, EC 3.1.3.5). Catalysed by 5'/3'-nucleotidase: GEM_1603, GEM_5369.

Name of this pathway: Metabolic pathways - Burkholderia cepacia GG4
KEGG pathway bct01100
